Pathway: Biosynthesis of cofactors - Thauera humireducens SgZ-1 (part 1 of 2)
KEGG pathway thu01240
Organism: Thauera humireducens SgZ-1 (Prokaryotes > Bacteria > Betaproteobacteria > Thauera)
The steps and any description are KEGG's general ones. This genome's genes are matched to them by orthology.
Class: Pathway map

Heme biosynthesis, plants and bacteria, glutamate => heme (module M00121, complete in this genome)
(1) L-Glutamate => L-Glutamyl-tRNA(Glu). tRNA(Glu) + L-Glutamate + ATP <=> L-Glutamyl-tRNA(Glu) + Diphosphate + AMP (R05578, EC 6.1.1.17). Catalysed by glutamyl-tRNA synthetase: AC731_003010.
(2) L-Glutamyl-tRNA(Glu) => (S)-4-Amino-5-oxopentanoate. L-Glutamyl-tRNA(Glu) + NADPH + H+ <=> (S)-4-Amino-5-oxopentanoate + tRNA(Glu) + NADP+ (R04109, EC 1.2.1.70). Catalysed by glutamyl-tRNA reductase: AC731_010315.
(3) (S)-4-Amino-5-oxopentanoate => 5-Aminolevulinate. 5-Aminolevulinate <=> (S)-4-Amino-5-oxopentanoate (R02272, EC 5.4.3.8). Catalysed by glutamate-1-semialdehyde 2,1-aminomutase: AC731_012685.
(4) 5-Aminolevulinate => Porphobilinogen. 2 5-Aminolevulinate <=> Porphobilinogen + 2 H2O (R00036, EC 4.2.1.24). Catalysed by porphobilinogen synthase: AC731_009920.
(5) Porphobilinogen => Hydroxymethylbilane. 4 Porphobilinogen + H2O <=> Hydroxymethylbilane + 4 Ammonia (R00084, EC 2.5.1.61). Catalysed by hydroxymethylbilane synthase: AC731_010240.
(6) Hydroxymethylbilane => Uroporphyrinogen III. Hydroxymethylbilane <=> Uroporphyrinogen III + H2O (R03165, EC 4.2.1.75). Catalysed by uroporphyrinogen-III synthase: AC731_010235.
(7) Uroporphyrinogen III => Coproporphyrinogen III. Uroporphyrinogen III <=> Coproporphyrinogen III + 4 CO2 (R03197, EC 4.1.1.37). Catalysed by uroporphyrinogen decarboxylase: AC731_014815.
(8) Coproporphyrinogen III => Protoporphyrinogen IX. Coproporphyrinogen III + Oxygen <=> Protoporphyrinogen IX + 2 CO2 + 2 H2O (R03220, EC 1.3.3.3). Catalysed by coproporphyrinogen III oxidase: AC731_010220. Alternatively: Coproporphyrinogen III + 2 S-Adenosyl-L-methionine <=> Protoporphyrinogen IX + 2 CO2 + 2 L-Methionine + 2 5'-Deoxyadenosine (R06895, EC 1.3.98.3). Catalysed by oxygen-independent coproporphyrinogen III oxidase: AC731_000295.
(9) Protoporphyrinogen IX => Protoporphyrin. Protoporphyrinogen IX + 3 Acceptor <=> Protoporphyrin + 3 Reduced acceptor (R12605, EC 1.3.99.-). Catalysed by protoporphyrinogen IX oxidase: AC731_012930.
(10) Protoporphyrin => Heme. Protoporphyrin + Fe2+ <=> Heme + 2 H+ (R00310, EC 4.98.1.1). Catalysed by protoporphyrin/coproporphyrin ferrochelatase: AC731_001980.

Cobalamin biosynthesis, cobyrinate a,c-diamide => cobalamin (module M00122, complete in this genome)
(1) Cob(II)yrinate a,c diamide => Adenosyl cobyrinate a,c diamide. 2 ATP + 2 Cob(II)yrinate a,c diamide + [Reduced NADPH---hemoprotein reductase] <=> 2 Triphosphate + 2 Adenosyl cobyrinate a,c diamide + [Oxidized NADPH---hemoprotein reductase] (R12184, EC 2.5.1.17). Catalysed by cob(I)alamin adenosyltransferase: AC731_019180; cob(I)alamin adenosyltransferase: AC731_013045.
(2) Adenosyl cobyrinate a,c diamide => Adenosyl cobyrinate hexaamide. Adenosyl cobyrinate a,c diamide + 4 L-Glutamine + 4 ATP + 4 H2O <=> Adenosyl cobyrinate hexaamide + 4 L-Glutamate + 4 Orthophosphate + 4 ADP (R05225, EC 6.3.5.10). Catalysed by adenosylcobyric acid synthase: AC731_012970.
(3) Adenosyl cobyrinate hexaamide => Adenosyl cobinamide. ATP + Adenosyl cobyrinate hexaamide + (R)-1-Aminopropan-2-ol <=> ADP + Orthophosphate + Adenosyl cobinamide (R07302, EC 6.3.1.10). Catalysed by cobalamin biosynthesis protein CobC: AC731_012980; adenosylcobinamide-phosphate synthase: AC731_003955, AC731_012975.
(4) Adenosyl cobinamide => Adenosyl cobinamide phosphate. Adenosyl cobinamide + ATP <=> Adenosyl cobinamide phosphate + ADP (R05221, EC 2.7.1.156). Catalysed by adenosylcobinamide kinase / adenosylcobinamide-phosphate guanylyltransferase: AC731_013070. Alternatively: Adenosyl cobinamide + GTP <=> Adenosyl cobinamide phosphate + GDP (R06558, EC 2.7.1.156). Catalysed by adenosylcobinamide kinase / adenosylcobinamide-phosphate guanylyltransferase: AC731_013070.
Alternative to steps 3-4: Adenosyl cobyrinate hexaamide => Adenosyl cobinamide phosphate. Adenosyl cobyrinate hexaamide + D-1-Aminopropan-2-ol O-phosphate + ATP <=> Adenosyl cobinamide phosphate + ADP + Orthophosphate (R06529, EC 6.3.1.10). Catalysed by cobalamin biosynthesis protein CobC: AC731_012980; adenosylcobinamide-phosphate synthase: AC731_003955, AC731_012975.
(5) Adenosyl cobinamide phosphate => Adenosine-GDP-cobinamide. Adenosyl cobinamide phosphate + GTP <=> Adenosine-GDP-cobinamide + Diphosphate (R05222, EC 2.7.7.62). Catalysed by adenosylcobinamide kinase / adenosylcobinamide-phosphate guanylyltransferase: AC731_013070.
(6) New starting compound: Dimethylbenzimidazole => N1-(5-Phospho-alpha-D-ribosyl)-5,6-dimethylbenzimidazole. Nicotinate D-ribonucleotide + Dimethylbenzimidazole <=> Nicotinate + N1-(5-Phospho-alpha-D-ribosyl)-5,6-dimethylbenzimidazole + H+ (R04148, EC 2.4.2.21). Catalysed by nicotinate-nucleotide--dimethylbenzimidazole phosphoribosyltransferase: AC731_013075.
(7) N1-(5-Phospho-alpha-D-ribosyl)-5,6-dimethylbenzimidazole => alpha-Ribazole. N1-(5-Phospho-alpha-D-ribosyl)-5,6-dimethylbenzimidazole + H2O <=> alpha-Ribazole + Orthophosphate (R04594, EC 3.1.3.73). Catalysed by alpha-ribazole phosphatase: AC731_013085.
(8) Adenosine-GDP-cobinamide + alpha-Ribazole => Cobamide coenzyme. Cobamide coenzyme + GMP <=> Adenosine-GDP-cobinamide + alpha-Ribazole (R05223, EC 2.7.8.26). Catalysed by adenosylcobinamide-GDP ribazoletransferase: AC731_013080.

Ubiquinone biosynthesis, prokaryotes, chorismate (+ polyprenyl-PP) => ubiquinol (module M00117, complete in this genome)
(1) Chorismate <=> 4-Hydroxybenzoate. 4-Hydroxybenzoate + Pyruvate <=> Chorismate (R01302, EC 4.1.3.40). Catalysed by chorismate lyase: AC731_017495.
(2) 4-Hydroxybenzoate + all-trans-Polyprenyl diphosphate => 4-Hydroxy-3-polyprenylbenzoate. all-trans-Polyprenyl diphosphate + 4-Hydroxybenzoate <=> 4-Hydroxy-3-polyprenylbenzoate + Diphosphate (R05000, EC 2.5.1.39). Catalysed by 4-hydroxybenzoate polyprenyltransferase: AC731_017500.
(3) 4-Hydroxy-3-polyprenylbenzoate => 2-Polyprenylphenol. 2-Polyprenylphenol + CO2 <=> 4-Hydroxy-3-polyprenylbenzoate (R04985, EC 4.1.1.98). Catalysed by 4-hydroxy-3-polyprenylbenzoate decarboxylase: AC731_017510; flavin prenyltransferase: AC731_013680.
(4) 2-Polyprenylphenol => 2-Polyprenyl-6-hydroxyphenol. 2-Polyprenylphenol + NADPH + H+ + Oxygen <=> 2-Polyprenyl-6-hydroxyphenol + NADP+ + H2O (R08768, EC 1.14.13.240). Catalysed by 2-polyprenylphenol 6-hydroxylase: AC731_012565.
(5) 2-Polyprenyl-6-hydroxyphenol => 2-Polyprenyl-6-methoxyphenol. 2-Polyprenyl-6-hydroxyphenol + S-Adenosyl-L-methionine <=> 2-Polyprenyl-6-methoxyphenol + S-Adenosyl-L-homocysteine (R08769, EC 2.1.1.222). Catalysed by 2-polyprenyl-6-hydroxyphenyl methylase / 3-demethylubiquinone-9 3-methyltransferase: AC731_001960.
(6) 2-Polyprenyl-6-methoxyphenol => 2-Methoxy-6-all-trans-polyprenyl-1,4-benzoquinol. 2-Polyprenyl-6-methoxyphenol + Oxygen <=> 2-Methoxy-6-all-trans-polyprenyl-1,4-benzoquinol + H2O (R12658, EC 1.14.13.-). Catalysed by 2-octaprenyl-6-methoxyphenol hydroxylase: AC731_010175.
(7) 2-Methoxy-6-all-trans-polyprenyl-1,4-benzoquinol => 5-Methoxy-2-methyl-3-(all-trans-polyprenyl)benzene-1,4-diol. S-Adenosyl-L-methionine + 2-Methoxy-6-all-trans-polyprenyl-1,4-benzoquinol <=> S-Adenosyl-L-homocysteine + 5-Methoxy-2-methyl-3-(all-trans-polyprenyl)benzene-1,4-diol (R09737, EC 2.1.1.201). Catalysed by demethylmenaquinone methyltransferase / 2-methoxy-6-polyprenyl-1,4-benzoquinol methylase: AC731_014045.
(8) 5-Methoxy-2-methyl-3-(all-trans-polyprenyl)benzene-1,4-diol => 3-Demethylubiquinol. 5-Methoxy-2-methyl-3-(all-trans-polyprenyl)benzene-1,4-diol + Reduced acceptor + Oxygen <=> 3-Demethylubiquinol + Acceptor + H2O (R12067, EC 1.14.99.60). Catalysed by 3-demethoxyubiquinol 3-hydroxylase: AC731_019325.
(9) 3-Demethylubiquinol => Ubiquinol. S-Adenosyl-L-methionine + 3-Demethylubiquinol <=> S-Adenosyl-L-homocysteine + Ubiquinol (R12657, EC 2.1.1.64). Catalysed by 2-polyprenyl-6-hydroxyphenyl methylase / 3-demethylubiquinone-9 3-methyltransferase: AC731_001960.

Ubiquinone biosynthesis, O2-independent, prokaryotes, chorismate (+ polyprenyl-PP) => ubiquinol (module M00989, complete in this genome)
(1) Chorismate <=> 4-Hydroxybenzoate. Reaction R01302 (AC731_017495), as in step 1 of module M00117.
(2) 4-Hydroxybenzoate + all-trans-Polyprenyl diphosphate => 4-Hydroxy-3-polyprenylbenzoate. Reaction R05000 (AC731_017500), as in step 2 of module M00117.
(3) 4-Hydroxy-3-polyprenylbenzoate => 2-Polyprenylphenol. Reaction R04985 (AC731_017510, AC731_013680), as in step 3 of module M00117.
(4) 2-Polyprenylphenol => 2-Polyprenyl-6-hydroxyphenol. 2-Polyprenylphenol + Prephenate + Acceptor <=> 2-Polyprenyl-6-hydroxyphenol + Phenylpyruvate + CO2 + Reduced acceptor (R13439, EC 1.97.1.15). Catalysed by 2-(all-trans-polyprenyl)phenol 6-hydroxylase (prephenate) UbiU: AC731_016675; 2-(all-trans-polyprenyl)phenol 6-hydroxylase (prephenate) UbiV: AC731_016670.
(5) 2-Polyprenyl-6-hydroxyphenol => 2-Polyprenyl-6-methoxyphenol. Reaction R08769 (AC731_001960), as in step 5 of module M00117.
(6) 2-Polyprenyl-6-methoxyphenol => 2-Methoxy-6-all-trans-polyprenyl-1,4-benzoquinol. 2-Polyprenyl-6-methoxyphenol + Prephenate + Acceptor <=> 2-Methoxy-6-all-trans-polyprenyl-1,4-benzoquinol + Phenylpyruvate + CO2 + Reduced acceptor (R13440, EC 1.97.1.15). Catalysed by 2-(all-trans-polyprenyl)phenol 6-hydroxylase (prephenate) UbiU: AC731_016675; 2-(all-trans-polyprenyl)phenol 6-hydroxylase (prephenate) UbiV: AC731_016670.
(7) 2-Methoxy-6-all-trans-polyprenyl-1,4-benzoquinol => 5-Methoxy-2-methyl-3-(all-trans-polyprenyl)benzene-1,4-diol. Reaction R09737 (AC731_014045), as in step 7 of module M00117.
(8) 5-Methoxy-2-methyl-3-(all-trans-polyprenyl)benzene-1,4-diol => 3-Demethylubiquinol. 5-Methoxy-2-methyl-3-(all-trans-polyprenyl)benzene-1,4-diol + Prephenate + Acceptor <=> 3-Demethylubiquinol + Phenylpyruvate + CO2 + Reduced acceptor (R13441, EC 1.97.1.15). Catalysed by 2-(all-trans-polyprenyl)phenol 6-hydroxylase (prephenate) UbiU: AC731_016675; 2-(all-trans-polyprenyl)phenol 6-hydroxylase (prephenate) UbiV: AC731_016670.
(9) 3-Demethylubiquinol => Ubiquinol. Reaction R12657 (AC731_001960), as in step 9 of module M00117.

Pyrimidine ribonucleotide biosynthesis, UMP => UDP/UTP,CDP/CTP (module M00052, complete in this genome)
(1) UMP <=> UDP. ATP + UMP <=> ADP + UDP (R00158, EC 2.7.4.22). Catalysed by uridylate kinase: AC731_005095.
(2) UDP <=> UTP. ATP + UDP <=> ADP + UTP (R00156, EC 2.7.4.6). Catalysed by nucleoside-diphosphate kinase: AC731_018805.
(3) UTP => CTP. ATP + UTP + Ammonia <=> ADP + Orthophosphate + CTP (R00571, EC 6.3.4.2). Catalysed by CTP synthase: pyrG (AC731_007520). Alternatively: ATP + UTP + L-Glutamine + H2O <=> ADP + Orthophosphate + CTP + L-Glutamate (R00573, EC 6.3.4.2). Catalysed by CTP synthase: pyrG.
(4) CTP <=> CDP. ATP + CDP <=> ADP + CTP (R00570, EC 2.7.4.6). Catalysed by nucleoside-diphosphate kinase: AC731_018805.

NAD biosynthesis, aspartate => quinolinate => NAD (module M00115, complete in this genome)
(1) L-Aspartate => Iminoaspartate. L-Aspartate + Oxygen <=> Iminoaspartate + Hydrogen peroxide (R00481, EC 1.4.3.16). Catalysed by L-aspartate oxidase: AC731_006775.
(2) Iminoaspartate => Quinolinate. Quinolinate + 2 H2O + Orthophosphate <=> Iminoaspartate + Glycerone phosphate (R04292, EC 2.5.1.72). Catalysed by quinolinate synthase: AC731_012470.
(3) Quinolinate => Nicotinate D-ribonucleotide. Nicotinate D-ribonucleotide + Diphosphate + CO2 <=> Quinolinate + 5-Phospho-alpha-D-ribose 1-diphosphate (R03348, EC 2.4.2.19). Catalysed by nicotinate-nucleotide pyrophosphorylase (carboxylating): AC731_006110.
(4) Nicotinate D-ribonucleotide => Deamino-NAD+. ATP + Nicotinate D-ribonucleotide <=> Diphosphate + Deamino-NAD+ (R03005, EC 2.7.7.18). Catalysed by nicotinate-nucleotide adenylyltransferase: AC731_013275.
(5) Deamino-NAD+ => NAD+. ATP + Deamino-NAD+ + L-Glutamine + H2O <=> AMP + Diphosphate + NAD+ + L-Glutamate (R00257, EC 6.3.5.1). Catalysed by NAD+ synthase (glutamine-hydrolysing): AC731_002180.

Coenzyme A biosynthesis, pantothenate => CoA (module M00120, complete in this genome)
(1) Pantothenate => D-4'-Phosphopantothenate. ATP + Pantothenate <=> ADP + D-4'-Phosphopantothenate (R03018, EC 2.7.1.33). Catalysed by type III pantothenate kinase: AC731_012510.
(2) D-4'-Phosphopantothenate => (R)-4'-Phosphopantothenoyl-L-cysteine. CTP + D-4'-Phosphopantothenate + L-Cysteine <=> CMP + Diphosphate + (R)-4'-Phosphopantothenoyl-L-cysteine (R04231, EC 6.3.2.5). Catalysed by phosphopantothenoylcysteine decarboxylase / phosphopantothenate---cysteine ligase: AC731_000075.
(3) (R)-4'-Phosphopantothenoyl-L-cysteine => Pantetheine 4'-phosphate. (R)-4'-Phosphopantothenoyl-L-cysteine <=> Pantetheine 4'-phosphate + CO2 (R03269, EC 4.1.1.36). Catalysed by phosphopantothenoylcysteine decarboxylase / phosphopantothenate---cysteine ligase: AC731_000075.
(4) Pantetheine 4'-phosphate => Dephospho-CoA. ATP + Pantetheine 4'-phosphate <=> Diphosphate + Dephospho-CoA (R03035, EC 2.7.7.3). Catalysed by pantetheine-phosphate adenylyltransferase: AC731_012305.
(5) Dephospho-CoA => CoA. ATP + Dephospho-CoA <=> ADP + CoA (R00130, EC 2.7.1.24). Catalysed by dephospho-CoA kinase: AC731_012525.

Biotin biosynthesis, pimeloyl-ACP/CoA => biotin (module M00123, complete in this genome)
(1) Pimeloyl-[acyl-carrier protein] => 8-Amino-7-oxononanoate. Pimeloyl-[acyl-carrier protein] + L-Alanine <=> 8-Amino-7-oxononanoate + Acyl-carrier protein + CO2 (R10124, EC 2.3.1.47). Catalysed by 8-amino-7-oxononanoate synthase: AC731_009645.
(2) New starting compound: Pimeloyl-CoA => 8-Amino-7-oxononanoate. Pimeloyl-CoA + L-Alanine <=> 8-Amino-7-oxononanoate + CoA + CO2 (R03210, EC 2.3.1.47). Catalysed by 8-amino-7-oxononanoate synthase: AC731_009645.
(3) 8-Amino-7-oxononanoate => 7,8-Diaminononanoate. S-Adenosyl-L-methionine + 8-Amino-7-oxononanoate <=> S-Adenosyl-4-methylthio-2-oxobutanoate + 7,8-Diaminononanoate (R03231, EC 2.6.1.62). Catalysed by adenosylmethionine---8-amino-7-oxononanoate aminotransferase: AC731_009640.
(4) 7,8-Diaminononanoate => Dethiobiotin. ATP + 7,8-Diaminononanoate + CO2 <=> ADP + Orthophosphate + Dethiobiotin (R03182, EC 6.3.3.3). Catalysed by dethiobiotin synthetase: AC731_009650.
(5) Dethiobiotin => Biotin. Dethiobiotin + Sulfur donor + 2 S-Adenosyl-L-methionine + 2 e- + 2 H+ <=> Biotin + 2 L-Methionine + 2 5'-Deoxyadenosine (R01078, EC 2.8.1.6). Catalysed by biotin synthase: AC731_009655.

Molybdenum cofactor biosynthesis, GTP => molybdenum cofactor (module M00880, complete in this genome)
(1) GTP => (8S)-3',8-Cyclo-7,8-dihydroguanosine 5'-triphosphate. GTP + S-Adenosyl-L-methionine + Reduced acceptor <=> (8S)-3',8-Cyclo-7,8-dihydroguanosine 5'-triphosphate + 5'-Deoxyadenosine + L-Methionine + Acceptor (R09394, EC 4.1.99.22). Catalysed by GTP 3',8-cyclase: AC731_006910.
(2) (8S)-3',8-Cyclo-7,8-dihydroguanosine 5'-triphosphate => Precursor Z. (8S)-3',8-Cyclo-7,8-dihydroguanosine 5'-triphosphate + H2O <=> Precursor Z + Diphosphate (R11372, EC 4.6.1.17). Catalysed by cyclic pyranopterin monophosphate synthase: moaC (AC731_009395).
(3) Precursor Z => Molybdopterin. Precursor Z + 2 Thiocarboxy-[sulfur-carrier protein] <=> Molybdopterin + 2 Sulfur-carrier protein (R09395, EC 2.8.1.12). Catalysed by molybdopterin synthase catalytic subunit: AC731_003710.
(4) Molybdopterin => Adenylated molybdopterin. ATP + Molybdopterin <=> Diphosphate + Adenylated molybdopterin (R09726, EC 2.7.7.75). Catalysed by molybdopterin adenylyltransferase: mogA (AC731_009780).
(5) Adenylated molybdopterin => Molybdoenzyme molybdenum cofactor. Adenylated molybdopterin + Molybdate <=> Molybdoenzyme molybdenum cofactor + AMP + H2O (R09735, EC 2.10.1.1). Catalysed by molybdopterin molybdotransferase: AC731_003700, AC731_009950.

Adenine ribonucleotide biosynthesis, IMP => ADP,ATP (module M00049, complete in this genome)
(1) IMP => N6-(1,2-Dicarboxyethyl)-AMP. GTP + IMP + L-Aspartate <=> GDP + Orthophosphate + N6-(1,2-Dicarboxyethyl)-AMP (R01135, EC 6.3.4.4). Catalysed by adenylosuccinate synthase: AC731_018880.
(2) N6-(1,2-Dicarboxyethyl)-AMP => AMP. N6-(1,2-Dicarboxyethyl)-AMP <=> Fumarate + AMP (R01083, EC 4.3.2.2). Catalysed by adenylosuccinate lyase: AC731_018630.
(3) AMP => ADP. ATP + AMP <=> 2 ADP (R00127, EC 2.7.4.3). Catalysed by adenylate kinase: AC731_007655.
(4) ADP => ATP. ATP + NDP <=> ADP + Nucleoside triphosphate (R00331, EC 2.7.4.6). Catalysed by nucleoside-diphosphate kinase: AC731_018805.

Lipoic acid biosynthesis, plants and bacteria, octanoyl-ACP => dihydrolipoyl-E2/H (module M00881, complete in this genome)
(1) Octanoyl-[acp] => [Lipoyl-carrier protein E2]-N6-octanoyl-L-lysine. Octanoyl-[acp] + Lipoyl-carrier protein E2 <=> [Lipoyl-carrier protein E2]-N6-octanoyl-L-lysine + Acyl-carrier protein (R12427, EC 2.3.1.181). Catalysed by lipoyl(octanoyl) transferase: AC731_013940.
(2) [Lipoyl-carrier protein E2]-N6-octanoyl-L-lysine => Enzyme N6-(dihydrolipoyl)lysine. [Lipoyl-carrier protein E2]-N6-octanoyl-L-lysine + [Fe-S] cluster scaffold protein carrying a [4Fe-4S]2+ cluster + 2 S-Adenosyl-L-methionine + 2 Reduced [2Fe-2S] ferredoxin + 8 H+ <=> Enzyme N6-(dihydrolipoyl)lysine + [Fe-S] cluster scaffold protein + 2 Hydrogen sulfide + 4 Fe2+ + 2 L-Methionine + 2 5'-Deoxyadenosine + 2 Oxidized [2Fe-2S] ferredoxin (R12423, EC 2.8.1.8). Catalysed by lipoyl synthase: AC731_013935.
(3) From the substrate of step 1: Octanoyl-[acp] => [Glycine cleavage system H]-N6-octanoyl-L-lysine. Octanoyl-[acp] + Glycine cleavage system H <=> [Glycine cleavage system H]-N6-octanoyl-L-lysine + Acyl-carrier protein (R12428, EC 2.3.1.181). Catalysed by lipoyl(octanoyl) transferase: AC731_013940.
(4) [Glycine cleavage system H]-N6-octanoyl-L-lysine => Dihydrolipoylprotein. [Glycine cleavage system H]-N6-octanoyl-L-lysine + [Fe-S] cluster scaffold protein carrying a [4Fe-4S]2+ cluster + 2 S-Adenosyl-L-methionine + 2 Reduced [2Fe-2S] ferredoxin + 8 H+ <=> Dihydrolipoylprotein + [Fe-S] cluster scaffold protein + 2 Hydrogen sulfide + 4 Fe2+ + 2 L-Methionine + 2 5'-Deoxyadenosine + 2 Oxidized [2Fe-2S] ferredoxin (R12424, EC 2.8.1.8). Catalysed by lipoyl synthase: AC731_013935.

Glutathione biosynthesis, glutamate => glutathione (module M00118, complete in this genome)
(1) L-Glutamate => gamma-L-Glutamyl-L-cysteine. ATP + L-Glutamate + L-Cysteine <=> ADP + Orthophosphate + gamma-L-Glutamyl-L-cysteine (R00894, EC 6.3.2.2). Catalysed by glutamate---cysteine ligase: AC731_015720.
(2) gamma-L-Glutamyl-L-cysteine => Glutathione. ATP + gamma-L-Glutamyl-L-cysteine + Glycine <=> ADP + Orthophosphate + Glutathione (R00497, EC 6.3.2.3). Catalysed by glutathione synthase: AC731_015725.

Cobalamin biosynthesis, anaerobic, uroporphyrinogen III => sirohydrochlorin => cobyrinate a,c-diamide (module M00924, partly present)
(1) Uroporphyrinogen III => Precorrin 2. 2 S-Adenosyl-L-methionine + Uroporphyrinogen III <=> 2 S-Adenosyl-L-homocysteine + Precorrin 2 (R03194, EC 2.1.1.107). Catalysed by uroporphyrin-III C-methyltransferase: AC731_010230.
(2) Precorrin 2 => Sirohydrochlorin. Reaction R03947. No gene is listed for this step.
(3) Sirohydrochlorin => Cobalt-sirohydrochlorin. Sirohydrochlorin + Cobalt ion <=> Cobalt-sirohydrochlorin + 2 H+ (R05807, EC 4.99.1.3). Catalysed by sirohydrochlorin cobaltochelatase: AC731_011430, AC731_014270.
(4) Cobalt-sirohydrochlorin => Cobalt-factor III. Cobalt-sirohydrochlorin + S-Adenosyl-L-methionine <=> Cobalt-factor III + S-Adenosyl-L-homocysteine (R05808, EC 2.1.1.151). Catalysed by precorrin-2/cobalt-factor-2 C20-methyltransferase: AC731_014290.
(5) Cobalt-factor III => Cobalt-precorrin 4. Reaction R11580. No gene is listed for this step.
(6) Cobalt-precorrin 4 => Cobalt-precorrin 5A. Cobalt-precorrin 4 + S-Adenosyl-L-methionine <=> Cobalt-precorrin 5A + S-Adenosyl-L-homocysteine (R05810, EC 2.1.1.271). Catalysed by precorrin-4/cobalt-precorrin-4 C11-methyltransferase: AC731_014265.
(7) Cobalt-precorrin 5A => Cobalt-precorrin 5B. Cobalt-precorrin 5A + H2O <=> Cobalt-precorrin 5B + Acetaldehyde (R07772, EC 3.7.1.12). Catalysed by cobalt-precorrin 5A hydrolase: AC731_014295, AC731_014300.
(8) Cobalt-precorrin 5B => Cobalt-precorrin 6. Cobalt-precorrin 5B + S-Adenosyl-L-methionine <=> Cobalt-precorrin 6 + S-Adenosyl-L-homocysteine (R07773, EC 2.1.1.195). Catalysed by cobalt-precorrin-5B (C1)-methyltransferase: AC731_014280.
(9) Cobalt-precorrin 6 => Cobalt-dihydro-precorrin 6. Reaction R05812. No gene is listed for this step.
(10) Cobalt-dihydro-precorrin 6 => Cobalt-precorrin 7. Cobalt-dihydro-precorrin 6 + S-Adenosyl-L-methionine <=> Cobalt-precorrin 7 + S-Adenosyl-L-homocysteine + CO2 (R07774, EC 2.1.1.196). Catalysed by precorrin-6B C5,15-methyltransferase / cobalt-precorrin-6B C5,C15-methyltransferase: AC731_014285.
(11) Cobalt-precorrin 7 => Cobalt-precorrin 8. Cobalt-precorrin 7 + S-Adenosyl-L-methionine <=> Cobalt-precorrin 8 + S-Adenosyl-L-homocysteine (R07775, EC 2.1.1.289). Catalysed by precorrin-6B C5,15-methyltransferase / cobalt-precorrin-6B C5,C15-methyltransferase: AC731_014285.
(12) Cobalt-precorrin 8 <=> Cobyrinate (R05814, EC 5.4.99.60). Catalysed by precorrin-8X/cobalt-precorrin-8 methylmutase: AC731_014275.
(13) Cobyrinate => Cob(II)yrinate a,c diamide. Cobyrinate + 2 L-Glutamine + 2 ATP + 2 H2O <=> Cob(II)yrinate a,c diamide + 2 L-Glutamate + 2 ADP + 2 Orthophosphate (R05815, EC 6.3.5.11). Catalysed by cobyrinic acid a,c-diamide synthase: AC731_013035.

Pimeloyl-ACP biosynthesis, BioC-BioH pathway, malonyl-ACP => pimeloyl-ACP (module M00572, partly present)
(1) Malonyl-[acyl-carrier protein] => Malonyl-[acp] methyl ester. S-Adenosyl-L-methionine + Malonyl-[acyl-carrier protein] <=> S-Adenosyl-L-homocysteine + Malonyl-[acp] methyl ester (R09543, EC 2.1.1.197). Catalysed by malonyl-CoA O-methyltransferase: AC731_009905.
(2) Malonyl-[acp] methyl ester => 3-Ketoglutaryl-[acp] methyl ester. Malonyl-[acp] methyl ester + Malonyl-[acyl-carrier protein] <=> 3-Ketoglutaryl-[acp] methyl ester + CO2 + Acyl-carrier protein (R10115, EC 2.3.1.179). Catalysed by 3-oxoacyl-[acyl-carrier-protein] synthase II: AC731_006785.
(3) 3-Ketoglutaryl-[acp] methyl ester => 3-Hydroxyglutaryl-[acp] methyl ester. 3-Ketoglutaryl-[acp] methyl ester + NADPH + H+ <=> 3-Hydroxyglutaryl-[acp] methyl ester + NADP+ (R10116, EC 1.1.1.100). Catalysed by 3-oxoacyl-[acyl-carrier protein] reductase: fabG (AC731_006795), AC731_008460, AC731_016990.
(4) 3-Hydroxyglutaryl-[acp] methyl ester => Enoylglutaryl-[acp] methyl ester. 3-Hydroxyglutaryl-[acp] methyl ester <=> Enoylglutaryl-[acp] methyl ester + H2O (R10117, EC 4.2.1.59). Catalysed by 3-hydroxyacyl-[acyl-carrier-protein] dehydratase: AC731_005050.
(5) Enoylglutaryl-[acp] methyl ester => Glutaryl-[acp] methyl ester. Enoylglutaryl-[acp] methyl ester + NADPH + H+ <=> Glutaryl-[acp] methyl ester + NADP+ (R10118, EC 1.3.1.10). Catalysed by enoyl-[acyl-carrier protein] reductase I: AC731_004050, AC731_007450.
(6) Glutaryl-[acp] methyl ester => 3-Ketopimeloyl-[acp] methyl ester. Glutaryl-[acp] methyl ester + Malonyl-[acyl-carrier protein] <=> 3-Ketopimeloyl-[acp] methyl ester + CO2 + Acyl-carrier protein (R10119, EC 2.3.1.179). Catalysed by 3-oxoacyl-[acyl-carrier-protein] synthase II: AC731_006785.
(7) 3-Ketopimeloyl-[acp] methyl ester => 3-Hydroxypimeloyl-[acp] methyl ester. 3-Ketopimeloyl-[acp] methyl ester + NADPH + H+ <=> 3-Hydroxypimeloyl-[acp] methyl ester + NADP+ (R10120, EC 1.1.1.100). Catalysed by 3-oxoacyl-[acyl-carrier protein] reductase: fabG, AC731_008460, AC731_016990.
(8) 3-Hydroxypimeloyl-[acp] methyl ester => Enoylpimeloyl-[acp] methyl ester. 3-Hydroxypimeloyl-[acp] methyl ester <=> Enoylpimeloyl-[acp] methyl ester + H2O (R10121, EC 4.2.1.59). Catalysed by 3-hydroxyacyl-[acyl-carrier-protein] dehydratase: AC731_005050.
(9) Enoylpimeloyl-[acp] methyl ester => Pimeloyl-[acyl-carrier protein] methyl ester. Enoylpimeloyl-[acp] methyl ester + NADPH + H+ <=> Pimeloyl-[acyl-carrier protein] methyl ester + NADP+ (R10122, EC 1.3.1.10). Catalysed by enoyl-[acyl-carrier protein] reductase I: AC731_004050, AC731_007450.
(10) Pimeloyl-[acyl-carrier protein] methyl ester => Pimeloyl-[acyl-carrier protein]. Reaction R09725. No gene is listed for this step.

Riboflavin biosynthesis, plants and bacteria, GTP => riboflavin/FMN/FAD (module M00125, partly present)
(1) GTP => 2,5-Diamino-6-(5-phospho-D-ribosylamino)pyrimidin-4(3H)-one. GTP + 4 H2O <=> Formate + 2,5-Diamino-6-(5-phospho-D-ribosylamino)pyrimidin-4(3H)-one + 2 Orthophosphate (R00425, EC 3.5.4.25). Catalysed by GTP cyclohydrolase II: AC731_007225; 3,4-dihydroxy 2-butanone 4-phosphate synthase / GTP cyclohydrolase II: AC731_013565.
